Tryptophan metabolism in Salmonella enterica subsp enterica serovar Agona str 51 E 09
Subsystem of AGORA2 Salmonella enterica subsp enterica serovar Agona str 51 E 09, a genome-scale metabolic model of Salmonella enterica subsp enterica serovar Agona str 51 E 09, version 2.01. It holds 13 reactions and 24 genes.

reaction | equation | compartment | EC | gene rule | PMID
ACACT1r: Acetyl Coenzyme A C-Acetyltransferase | 2 Acetyl-CoA <-> Acetoacetyl-CoA + CoA | cytosol | 2.3.1.9 | (SA51_RS10750 or SA51_RS25655 or WP_001248128.1 or WP_000438781.1) or (SA51_RS07280 or SA51_RS25655 or SA51_RS10750 or WP_000665980.1) | -
ANS: anthranilate synthase | chorismate + L-glutamine -> anthranilate + L-glutamate + H+ + Pyruvate | cytosol | 4.1.3.27 | 1265628.3.1774_1.peg or 1265628.3.1775_2_5.peg | -
ANPRT: anthranilate phosphoribosyltransferase | anthranilate + 5-Phospho-alpha-D-ribose 1-diphosphate -> Diphosphate + N-(5-Phospho-D-ribosyl)anthranilate | cytosol | 2.4.2.18 | 1265628.3.1775_2_5.peg | -
PRAI: phosphoribosylanthranilate isomerase | N-(5-Phospho-D-ribosyl)anthranilate <-> 1-(2-Carboxyphenylamino)-1-deoxy-D-ribulose 5-phosphate | cytosol | 5.3.1.24 | 1265628.3.1776_9_6.peg | -
IGPS: indole-3-glycerol-phosphate synthase | 1-(2-Carboxyphenylamino)-1-deoxy-D-ribulose 5-phosphate + H+ -> C-(3-Indolyl)-glycerol 3-phosphate + CO2 + H2O | cytosol | 4.1.1.48 | 1265628.3.1776_9_6.peg | -
TRPS1: tryptophan synthase (indoleglycerol phosphate) | C-(3-Indolyl)-glycerol 3-phosphate + L-serine -> Glyceraldehyde 3-phosphate + H2O + L-tryptophan | cytosol | 4.2.1.20 | 1265628.3.1777_11.peg or 1265628.3.1778_10.peg | -
TRPS3r: (1S,2R)-1-C-(indol-3-yl)glycerol 3-phosphate | C-(3-Indolyl)-glycerol 3-phosphate <-> Glyceraldehyde 3-phosphate + Indole | cytosol | 4.2.1.20 | (SA51_RS15070 and SA51_RS15065) or SA51_RS23085 | -
TRPS2: tryptophan synthase (indole) | Indole + L-serine -> H2O + L-tryptophan | cytosol | 4.2.1.122, 4.2.1.20 | (SA51_RS15065 and SA51_RS15070) or SA51_RS23085 | -
ANS2: anthranilate synthase 2 | chorismate + Ammonium -> anthranilate + H2O + H+ + Pyruvate | cytosol | 4.1.3.27 | (SA51_RS15055 and SA51_RS15050) or SA51_RS23065 | -
FEDHPNTOR: 5-(2-Formylethyl)-4,6-dihydroxypicolinate: NADP+ Oxidoreductase | 5-(beta-Formylethyl)-4,6-dihydroxypicolinate + H2O + NADP+ <-> 5-(beta-Carboxyethyl)-4,6-dihydroxypicolinate + 2 H+ + NADPH | cytosol | - | SA51_RS26325 or WP_000799940.1 or WP_001289141.1 | -
FEDHPOR: 5-(2-Formylethyl)-4,6-dihydroxypicolinate: NAD+ Oxidoreductase | 5-(beta-Formylethyl)-4,6-dihydroxypicolinate + H2O + NAD+ <-> 5-(beta-Carboxyethyl)-4,6-dihydroxypicolinate + 2 H+ + NADH | cytosol | - | WP_000799940.1 or WP_001289141.1 or SA51_RS26325 | -
HMR_4227: Catalase | 2 3-hydroxyanthranilate + 4 O2 -> Cinnavalininate + 2 Hydrogen peroxide + 4 H+ + 2 superoxide | cytosol | 1.11.1.6 | SA51_RS15720 or SA51_RS18760 or WP_000019105.1 | -
PCLAD: Picolinic Acid Decarboxylase | cis,cis-2-amino-3-(3-oxoprop-1-enyl)but-2-enedioate + H+ -> 2-aminomuconate 6-semialdehyde(1-) + CO2 | cytosol | 4.1.1.45 | WP_001265689.1 | -

Genes: SA51_RS10750, SA51_RS25655, WP_001248128.1, WP_000438781.1, SA51_RS07280, WP_000665980.1, 1265628.3.1775_2_5.peg, 1265628.3.1774_1.peg, SA51_RS15055, SA51_RS15050, SA51_RS23065, SA51_RS26325, WP_000799940.1, WP_001289141.1, SA51_RS15720, SA51_RS18760, WP_000019105.1, 1265628.3.1776_9_6.peg, WP_001265689.1, 1265628.3.1777_11.peg, 1265628.3.1778_10.peg, SA51_RS15065, SA51_RS15070, SA51_RS23085